One subsystem of 3D05 (sirno/niche_expansion_data), a genome-scale metabolic model of an organism or community that the file does not name: 13 reactions and 21 genes.
The model file names no subsystems; reactions are grouped by the subsystem or pathway that their identifiers have in BiGG, VMH, KEGG or MetaCyc, so a group may be only a fragment of its pathway.

- L-Aspartate + ATP ⇌ 4-Phospho-L-aspartate + ADP in the cytosol. Aspartate kinase (EC 2.7.2.4), encoded by SEED_fig_53246_47_peg_105 or SEED_fig_53246_47_peg_3860 or SEED_fig_53246_47_peg_3986 or SEED_fig_53246_47_peg_934.
- L-Aspartate 4-semialdehyde + NADP+ + Phosphate ⇌ 4-Phospho-L-aspartate + H+ + NADPH in the cytosol. Aspartate-semialdehyde dehydrogenase (EC 1.2.1.11), encoded by SEED_fig_53246_47_peg_1901 or SEED_fig_53246_47_peg_3206.
- L-Allo-threonine + NADP+ ⇌ L-2-Amino-3-oxobutanoate + H+ + NADPH in the cytosol. L-allo-threonine dehydrogenase (EC 1.1.1.381), encoded by SEED_fig_53246_47_peg_2986 or SEED_fig_53246_47_peg_3302 or SEED_fig_53246_47_peg_3969.
- L-Homoserine + NADP+ ⇌ L-Aspartate 4-semialdehyde + H+ + NADPH in the cytosol. Homoserine dehydrogenase (NADPH) (EC 1.1.1.3), encoded by SEED_fig_53246_47_peg_105 or SEED_fig_53246_47_peg_3860.
- L-Aspartate 4-semialdehyde + Pyruvate → 2,3-Dihydrodipicolinate + H+ + 2 H2O in the cytosol. Dihydrodipicolinate synthase, encoded by SEED_fig_53246_47_peg_211 or SEED_fig_53246_47_peg_2674 or SEED_fig_53246_47_peg_2885.
- 2,3-Dihydrodipicolinate + H+ + NADPH → NADP+ + 2,3,4,5-Tetrahydrodipicolinate in the cytosol. Dihydrodipicolinate reductase (NADPH) (EC 1.3.1.26), encoded by SEED_fig_53246_47_peg_4004.
- H2O + Succinyl-CoA + 2,3,4,5-Tetrahydrodipicolinate → CoA + N-Succinyl-2-L-amino-6-oxoheptanedioate in the cytosol. Tetrahydrodipicolinate succinylase (EC 2.3.1.117), encoded by SEED_fig_53246_47_peg_2293.
- 2-Oxoglutarate + N-Succinyl-LL-2,6-diaminoheptanedioate ⇌ L-Glutamate + N-Succinyl-2-L-amino-6-oxoheptanedioate in the cytosol. Succinyldiaminopimelate transaminase (EC 2.6.1.17), encoded by SEED_fig_53246_47_peg_197.
- ATP + L-Homoserine → ADP + H+ + O-Phospho-L-homoserine in the cytosol. Homoserine kinase (EC 2.7.1.39), encoded by SEED_fig_53246_47_peg_3861.
- H2O + O-Phospho-L-homoserine → Phosphate + L-Threonine in the cytosol. Threonine synthase (EC 4.2.3.1), encoded by SEED_fig_53246_47_peg_3862.
- H2O + N-Succinyl-LL-2,6-diaminoheptanedioate → LL-2,6-Diaminoheptanedioate + Succinate in the cytosol. Succinyl-diaminopimelate desuccinylase (EC 3.5.1.18), encoded by SEED_fig_53246_47_peg_285 or SEED_fig_53246_47_peg_3884.
- LL-2,6-Diaminoheptanedioate ⇌ Meso-2,6-Diaminoheptanedioate in the cytosol. Diaminopimelate epimerase (EC 5.1.1.7), encoded by SEED_fig_53246_47_peg_1552.
- Meso-2,6-Diaminoheptanedioate + H+ → CO2 + L-Lysine in the cytosol. Diaminopimelate decarboxylase (EC 4.1.1.20), encoded by SEED_fig_53246_47_peg_1553.

Genes: SEED_fig_53246_47_peg_1901, SEED_fig_53246_47_peg_3206, SEED_fig_53246_47_peg_105, SEED_fig_53246_47_peg_3860, SEED_fig_53246_47_peg_3986, SEED_fig_53246_47_peg_934, SEED_fig_53246_47_peg_2986, SEED_fig_53246_47_peg_3302, SEED_fig_53246_47_peg_3969, SEED_fig_53246_47_peg_1553, SEED_fig_53246_47_peg_1552, SEED_fig_53246_47_peg_4004, SEED_fig_53246_47_peg_211, SEED_fig_53246_47_peg_2674, SEED_fig_53246_47_peg_2885, SEED_fig_53246_47_peg_3861, SEED_fig_53246_47_peg_285, SEED_fig_53246_47_peg_3884, SEED_fig_53246_47_peg_197, SEED_fig_53246_47_peg_2293, SEED_fig_53246_47_peg_3862

Subsystem: Threonine and Lysine Metabolism